One subsystem of PlantCoreMetabolism v2.0.0 (cropsinsilico/tissue-specific-FBA-models), a genome-scale metabolic model of an organism or community that the file does not name: 4 reactions.

reaction | equation | compartment | EC | gene rule | PMID
MANNPISOM-RXN:Mannose-6-phosphate isomerase | FRUCTOSE-6P <-> MANNOSE-6P | cytoplasm | 5.3.1.8 | - | -
2.7.7.13-RXN:Mannose-1-phosphate guanylyltransferase | MANNOSE-1P + 0.35 aGTP + 0.65 GTP + H+ -> GDP-MANNOSE + 0.35 aPPI + 0.65 PPi | cytoplasm | 2.7.7.13 | - | -
GLUC1PURIDYLTRANS-RXN:UTP--glucose-1-phosphate uridylyltransferase | 0.5 UTP + GLC-1-P + 0.5 aUTP <-> 0.35 aPPI + 0.65 PPi + 0.15 H+ + UDP_GLUCOSE | cytoplasm | 2.7.7.9 | - | -
UGD-RXN:NIL | H2O + UDP_GLUCOSE + 2 NAD -> UDP-GLUCURONATE + 2 H+ + 2 NADH | cytoplasm | 1.1.1.22 | - | -

Subsystem: colanicacidbuildingblocksbiosynthesis